HB (cumbof/muODE): fatty acid salvage
Organism: an organism or community that the file does not name
58 reactions and 4 genes.

reaction | equation | compartment | EC | gene rule | PMID
rxn00598_c0: Succinyl-CoA:acetyl-CoA C-acyltransferase | CoA + 3-Oxoadipyl-CoA → Acetyl-CoA + Succinyl-CoA | cytosol | 2.3.1.16, 2.3.1.9 | DS996842_1_126 or DS996842_1_127 | -
rxn00676_c0: acetyl-CoA:propanoyl-CoA 2-C-acetyltransferase | Acetyl-CoA + Propionyl-CoA ⇌ CoA + 2-Methylacetoacetyl-CoA | cytosol | 2.3.1.16, 2.3.1.9 | DS996842_1_126 or DS996842_1_127 | -
rxn00874_c0: butanoyl-CoA:acetyl-CoA C-butanoyltransferase | Acetyl-CoA + Butyryl-CoA ⇌ CoA + 3-Oxohexanoyl-CoA | cytosol | 2.3.1.16, 2.3.1.9 | DS996842_1_126 or DS996842_1_127 | -
rxn03249_c0: (S)-Hydroxyhexanoyl-CoA:NAD+ oxidoreductase | NAD + (S)-Hydroxyhexanoyl-CoA ⇌ H+ + NADH + 3-Oxohexanoyl-CoA | cytosol | 1.1.1.35 | DS996842_1_131 | -
rxn02680_c0: Octanoyl-CoA:acetyl-CoA C-acyltransferase | Acetyl-CoA + Octanoyl-CoA ⇌ CoA + 3-Oxodecanoyl-CoA | cytosol | 2.3.1.16, 2.3.1.9 | DS996842_1_126 or DS996842_1_127 | -
rxn03244_c0: (S)-Hydroxydecanoyl-CoA:NAD+ oxidoreductase | NAD + (S)-Hydroxydecanoyl-CoA ⇌ H+ + NADH + 3-Oxodecanoyl-CoA | cytosol | 1.1.1.35 | DS996842_1_131 | -
rxn02804_c0: myristoyl-CoA:acetylCoA C-myristoyltransferase | Acetyl-CoA + Myristoyl-CoA ⇌ CoA + 3-Oxopalmitoyl-CoA | cytosol | 2.3.1.16, 2.3.1.9 | DS996842_1_126 or DS996842_1_127 | -
rxn03239_c0: (S)-3-Hydroxyhexadecanoyl-CoA:NAD+ oxidoreductase | NAD + (S)-3-Hydroxyhexadecanoyl-CoA ⇌ H+ + NADH + 3-Oxopalmitoyl-CoA | cytosol | 1.1.1.35 | DS996842_1_131 | -
rxn03243_c0: Decanoyl-CoA:acetyl-CoA C-acyltransferase | Acetyl-CoA + Decanoyl-CoA ⇌ CoA + 3-Oxododecanoyl-CoA | cytosol | 2.3.1.16, 2.3.1.9 | DS996842_1_126 or DS996842_1_127 | -
rxn03242_c0: (S)-3-Hydroxydodecanoyl-CoA:NAD+ oxidoreductase | NAD + (S)-3-Hydroxydodecanoyl-CoA ⇌ H+ + NADH + 3-Oxododecanoyl-CoA | cytosol | 1.1.1.35 | DS996842_1_131 | -
rxn03248_c0: Hexanoyl-CoA:acetyl-CoA C-acyltransferase | Acetyl-CoA + Hexanoyl-CoA ⇌ CoA + 3-Oxooctanoyl-CoA | cytosol | 2.3.1.16, 2.3.1.9 | DS996842_1_126 or DS996842_1_127 | -
rxn03246_c0: (S)-Hydroxyoctanoyl-CoA:NAD+ oxidoreductase | NAD + (S)-Hydroxyoctanoyl-CoA ⇌ H+ + NADH + 3-Oxooctanoyl-CoA | cytosol | 1.1.1.35 | DS996842_1_131 | -
rxn03796_c0: rxn03796 | CoA + Benzoyl acetyl-CoA ⇌ H+ + Acetyl-CoA + Benzoyl-CoA | cytosol | 2.3.1.16, 2.3.1.9 | DS996842_1_126 or DS996842_1_127 | -
rxn05831_c0: Acyl-CoA:acetyl-CoA C-acyltransferase | Acetyl-CoA + Acyl-CoA ⇌ CoA + 3-Oxoacyl-CoA | cytosol | 2.3.1.16, 2.3.1.9 | DS996842_1_126 or DS996842_1_127 | -
rxn06037_c0: (3S)-3-Hydroxyacyl-CoA:NAD+ oxidoreductase | NAD + (S)-3-Hydroxyacyl-CoA ⇌ H+ + NADH + 3-Oxoacyl-CoA | cytosol | 1.1.1.35 | DS996842_1_131 | -
rxn06510_c0: Lauroyl-CoA:acetyl-CoA C-acyltransferase | Acetyl-CoA + Lauroyl-CoA ⇌ CoA + 3-Oxotetradecanoyl-CoA | cytosol | 2.3.1.16, 2.3.1.9 | DS996842_1_126 or DS996842_1_127 | -
rxn06777_c0: (S)-3-Hydroxytetradecanoyl-CoA:NAD+ oxidoreductase | H+ + NADH + 3-Oxotetradecanoyl-CoA → NAD + (S)-3-Hydroxytetradecanoyl-CoA | cytosol | 1.1.1.35 | DS996842_1_131 | -
rxn03241_c0: (S)-3-Hydroxytetradecanoyl-CoA hydro-lyase | (S)-3-Hydroxytetradecanoyl-CoA ⇌ H2O + (2E)-Tetradecenoyl-CoA | cytosol | 4.2.1.74 | - | -
rxn02803_c0: Tetradecanoyl-CoA:(acceptor) 2,3-oxidoreductase | H+ + FAD + Myristoyl-CoA ⇌ FADH2 + (2E)-Tetradecenoyl-CoA | cytosol | 1.3.8.7 | DS996842_1_128 | -
rxn07681_c0: rxn07681 | Acetyl-CoA + OPC6-CoA ⇌ CoA + 3-Oxo-OPC8-CoA | cytosol | 2.3.1.16, 2.3.1.9 | DS996842_1_126 or DS996842_1_127 | -
rxn07680_c0: rxn07680 | NAD + 3-Hydroxy-OPC8-CoA ⇌ H+ + NADH + 3-Oxo-OPC8-CoA | cytosol | 1.1.1.35 | DS996842_1_131 | -
rxn07685_c0: rxn07685 | Acetyl-CoA + OPC4-CoA ⇌ CoA + 3-Oxo-OPC6-CoA | cytosol | 2.3.1.16, 2.3.1.9 | DS996842_1_126 or DS996842_1_127 | -
rxn07684_c0: rxn07684 | NAD + 3-Hydroxy-OPC6-CoA ⇌ H+ + NADH + 3-Oxo-OPC6-CoA | cytosol | 1.1.1.35 | DS996842_1_131 | -
rxn07689_c0: rxn07689 | Acetyl-CoA + (+)-7-Isojasmonic acid CoA ⇌ CoA + 3-Oxo-OPC4-CoA | cytosol | 2.3.1.16, 2.3.1.9 | DS996842_1_126 or DS996842_1_127 | -
rxn07688_c0: rxn07688 | NAD + 3-Hydroxy-OPC4-CoA ⇌ H+ + NADH + 3-Oxo-OPC4-CoA | cytosol | 1.1.1.35 | DS996842_1_131 | -
rxn07727_c0: rxn07727 | Acetyl-CoA + (4Z,7Z,10Z,13Z,16Z,19Z)-Docosahexaenoyl-CoA ⇌ CoA + (6Z,9Z,12Z,15Z,18Z,21Z)-3-Oxotetracosahexa-6,9,12,15,18,21-enoyl-CoA | cytosol | 2.3.1.16, 2.3.1.9 | DS996842_1_126 or DS996842_1_127 | -
rxn07743_c0: rxn07743 | Acetyl-CoA + (4Z,7Z,10Z,13Z,16Z)-Docosapentaenoyl-CoA ⇌ CoA + (6Z,9Z,12Z,15Z,18Z)-3-Oxotetracosapenta-6,9,12,15,18-enoyl-CoA | cytosol | 2.3.1.16, 2.3.1.9 | DS996842_1_126 or DS996842_1_127 | -
rxn07880_c0: 7-methyl-3-oxo-6-octenoyl-CoA:acetyl-CoA C-acyltransferase | CoA + 7-Methyl-3-oxo-6-octenoyl-CoA ⇌ Acetyl-CoA + 5-Methylhex-4-enoyl-CoA | cytosol | 2.3.1.16, 2.3.1.9 | DS996842_1_126 or DS996842_1_127 | -
rxn07884_c0: 3-methylcrotonyl-CoA:acetyl-CoA C-acyltransferase | CoA + 5-Methyl-3-oxo-4-hexenoyl-CoA ⇌ H+ + Acetyl-CoA + Dimethylacryloyl-CoA | cytosol | 2.3.1.16, 2.3.1.9 | DS996842_1_126 or DS996842_1_127 | -
rxn01451_c0: (S)-3-Hydroxybutanoyl-CoA:NAD+ oxidoreductase | NAD + (S)-3-Hydroxybutyryl-CoA ⇌ H+ + NADH + Acetoacetyl-CoA | cytosol | 1.1.1.35 | DS996842_1_131 | -
rxn02679_c0: Octanoyl-CoA:oxygen 2-oxidoreductase | H+ + FAD + Octanoyl-CoA ⇌ FADH2 + (2E)-Octenoyl-CoA | cytosol | 1.3.8.7 | DS996842_1_128 | -
rxn03247_c0: (S)-Hydroxyoctanoyl-CoA hydro-lyase | (S)-Hydroxyoctanoyl-CoA ⇌ H2O + (2E)-Octenoyl-CoA | cytosol | 4.2.1.74 | - | -
rxn02720_c0: Lauroyl-CoA:(acceptor) 2,3-oxidoreductase | H+ + FAD + Lauroyl-CoA ⇌ FADH2 + (2E)-Dodecenoyl-CoA | cytosol | 1.3.8.7 | DS996842_1_128 | -
rxn02911_c0: (S)-3-Hydroxydodecanoyl-CoA hydro-lyase | (S)-3-Hydroxydodecanoyl-CoA ⇌ H2O + (2E)-Dodecenoyl-CoA | cytosol | 4.2.1.74 | - | -
rxn02866_c0: 3-Methylbutanoyl-CoA:(acceptor) 2,3-oxidoreductase | H+ + FAD + Isovaleryl-CoA → FADH2 + Dimethylacryloyl-CoA | cytosol | 1.3.8.4 | DS996842_1_128 | -
rxn03240_c0: (S)-3-Hydroxyhexadecanoyl-CoA hydro-lyase | (S)-3-Hydroxyhexadecanoyl-CoA ⇌ H2O + (2E)-Hexadecenoyl-CoA | cytosol | 4.2.1.74 | - | -
rxn03245_c0: (S)-Hydroxydecanoyl-CoA hydro-lyase | (S)-Hydroxydecanoyl-CoA ⇌ H2O + (2E)-Decenoyl-CoA | cytosol | 4.2.1.74 | - | -
rxn03253_c0: Decanoyl-CoA:(acceptor) 2,3-oxidoreductase | H+ + FAD + Decanoyl-CoA ⇌ FADH2 + (2E)-Decenoyl-CoA | cytosol | 1.3.8.7 | DS996842_1_128 | -
rxn03250_c0: (S)-Hydroxyhexanoyl-CoA hydro-lyase | (S)-Hydroxyhexanoyl-CoA ⇌ H2O + (2E)-Hexenoyl-CoA | cytosol | 4.2.1.74 | - | -
rxn03251_c0: Hexanoyl-CoA:(acceptor) 2,3-oxidoreductase | H+ + FAD + Hexanoyl-CoA ⇌ FADH2 + (2E)-Hexenoyl-CoA | cytosol | 1.3.8.1 | DS996842_1_128 | -
rxn03287_c0: 3alpha,7alpha,24-trihydroxy-5beta-cholestanoyl-CoA:NAD+ oxidoreductase | NAD + 3alpha,7alpha,24-Trihydroxy-5beta-cholestanoyl-CoA ⇌ H+ + NADH + 3alpha,7alpha-Dihydroxy-5beta-24-oxocholestanoyl-CoA | cytosol | 1.1.1.35 | DS996842_1_131 | -
rxn03288_c0: acetyl-CoA C-acyltransferase, putative / 3-ketoacyl-CoA thiolase, putative | CoA + 3alpha,7alpha-Dihydroxy-5beta-24-oxocholestanoyl-CoA → Propionyl-CoA + Chenodeoxyglycocholoyl-CoA | cytosol | 2.3.1.16, 2.3.1.9 | DS996842_1_126 or DS996842_1_127 | -
rxn00673_c0: Propanoyl-CoA:(acceptor) 2,3-oxidoreductase | 2 H+ + FAD + Propionyl-CoA → Acrylyl-CoA + FADH2 | cytosol | 1.3.8.1 | DS996842_1_128 | -
rxn06691_c0: Propanoyl-CoA:(acceptor) 2,3-oxidoreductase | 2 H+ + Propionyl-CoA + Electron-transferring flavoprotein → Acrylyl-CoA + Reduced electron-transferring flavoprotein | cytosol | 1.3.8.7 | DS996842_1_128 | -
rxn03289_c0: 3alpha,7alpha,12alpha,24-tetrahydroxy-5beta-cholestanoyl-CoA:NAD+ oxidoreductase | NAD + 3alpha,7alpha,12alpha,24-Tetrahydroxy-5beta-cholestanoyl-CoA ⇌ H+ + NADH + 3alpha,7alpha,12alpha-Trihydroxy-5beta-24-oxocholestanoyl-CoA | cytosol | 1.1.1.35 | DS996842_1_131 | -
rxn15495_c0: 3alpha,7alpha,12alpha,24-tetrahydroxy-5beta-cholestanoyl-CoA:NAD+ oxidoreductase | NAD + (24R,25R)-3alpha,7alpha,12alpha,24-Tetrahydroxy-5beta-cholestan-26- oyl-CoA ⇌ H+ + NADH + 3alpha,7alpha,12alpha-Trihydroxy-5beta-24-oxocholestanoyl-CoA | cytosol | 1.1.1.35 | DS996842_1_131 | -
rxn03860_c0: (3S)-3-Hydroxyacyl-CoA:NAD+ oxidoreductase | NAD + (Hydroxymethylphenyl)succinyl-CoA ⇌ H+ + NADH + Benzoylsuccinyl-CoA | cytosol | 1.1.1.35 | DS996842_1_131 | -
rxn04750_c0: (S)-3-hydroxyacyl-CoA:NAD+ oxidoreductase | H+ + NADH + 3-Oxoadipyl-CoA → NAD + (3S)-3-Hydroxyadipyl-CoA | cytosol | 1.1.1.35 | DS996842_1_131 | -
rxn06216_c0: (3S)-3-Hydroxyacyl-CoA hydro-lyase | (S)-3-Hydroxyacyl-CoA ⇌ H2O + trans-2-Enoyl-CoA | cytosol | 4.2.1.74 | - | -
rxn07679_c0: rxn07679 | 3-Hydroxy-OPC8-CoA ⇌ H2O + trans-2-Enoyl-OPC8-CoA | cytosol | 4.2.1.74 | - | -
rxn07683_c0: rxn07683 | 3-Hydroxy-OPC6-CoA ⇌ H2O + trans-2-Enoyl-OPC6-CoA | cytosol | 4.2.1.74 | - | -
rxn07687_c0: rxn07687 | 3-Hydroxy-OPC4-CoA ⇌ H2O + trans-2-Enoyl-OPC4-CoA | cytosol | 4.2.1.74 | - | -
rxn07883_c0: 3-hydroxy-5-methylhex-4-enoyl-CoA:NAD+ oxidoreductase | NAD + 3-Hydroxy-5-methylhex-4-enoyl-CoA ⇌ H+ + NADH + 5-Methyl-3-oxo-4-hexenoyl-CoA | cytosol | 1.1.1.35 | DS996842_1_131 | -
rxn08053_c0: acyl-CoA dehydrogenase (octadecanoyl-CoA) | 2 H+ + FAD + strcoa → FADH2 + (2E)-Octadecenoyl-CoA | cytosol | 1.3.8.7 | DS996842_1_128 | -
rxn08700_c0: 3-hydroxyacyl-CoA dehydrogenase (3-oxooctadecanoyl-CoA) | NAD + (S)-3-Hydroxyoctadecanoyl-CoA → H+ + NADH + 3-Oxostearoyl-CoA | cytosol | 1.1.1.35 | DS996842_1_131 | -
rxn08767_c0: 3-ketoacyl-CoA thiolase | CoA + 3-Oxostearoyl-CoA → H+ + Acetyl-CoA + Palmitoyl-CoA | cytosol | 2.3.1.16, 2.3.1.9 | DS996842_1_126 or DS996842_1_127 | -
rxn00946_c0: Palmitoyl-CoA:oxygen 2-oxidoreductase | H+ + FAD + Palmitoyl-CoA → FADH2 + (2E)-Hexadecenoyl-CoA | cytosol | 1.3.8.7 | DS996842_1_128 | -
rxn15510_c0: 3-Hydroxy-2-methylpropanoate:NAD+ oxidoreductase | NAD + (2R)-3-hydroxy-2-methylpropanoate ⇌ H+ + NADH + (2S)-2-methyl-3-oxopropanoate | cytosol | 1.1.1.35 | DS996842_1_131 | -

Genes: DS996842_1_126, DS996842_1_127, DS996842_1_128, DS996842_1_131